Pathway: Biosynthesis of cofactors - Gilvimarinus japonicus
KEGG pathway gjp01240
Organism: Gilvimarinus japonicus (Prokaryotes > Bacteria > other Gammaproteobacteria > Gilvimarinus)
Genes are placed on KEGG's reference pathway by orthology. The organism may not use every step.
Only part of this genome's gene assignments is listed here.
Class: Pathway map

Heme biosynthesis, plants and bacteria, glutamate => heme (module M00121, complete in this genome):
1. L-Glutamate => L-Glutamyl-tRNA(Glu). tRNA(Glu) + L-Glutamate + ATP <=> L-Glutamyl-tRNA(Glu) + Diphosphate + AMP (R05578, EC 6.1.1.17). Catalysed by glutamyl-tRNA synthetase: gltX (R50076_21370).
2. L-Glutamyl-tRNA(Glu) => (S)-4-Amino-5-oxopentanoate. L-Glutamyl-tRNA(Glu) + NADPH + H+ <=> (S)-4-Amino-5-oxopentanoate + tRNA(Glu) + NADP+ (R04109, EC 1.2.1.70). Catalysed by glutamyl-tRNA reductase: hemA (R50076_11260).
3. (S)-4-Amino-5-oxopentanoate => 5-Aminolevulinate. 5-Aminolevulinate <=> (S)-4-Amino-5-oxopentanoate (R02272, EC 5.4.3.8). Catalysed by glutamate-1-semialdehyde 2,1-aminomutase: hemL (R50076_05330).
4. 5-Aminolevulinate => Porphobilinogen. 2 5-Aminolevulinate <=> Porphobilinogen + 2 H2O (R00036, EC 4.2.1.24). Catalysed by porphobilinogen synthase: hemB (R50076_18910).
5. Porphobilinogen => Hydroxymethylbilane. 4 Porphobilinogen + H2O <=> Hydroxymethylbilane + 4 Ammonia (R00084, EC 2.5.1.61). Catalysed by hydroxymethylbilane synthase: hemC (R50076_02900).
6. Hydroxymethylbilane => Uroporphyrinogen III. Reaction R03165.
7. Uroporphyrinogen III => Coproporphyrinogen III. Uroporphyrinogen III <=> Coproporphyrinogen III + 4 CO2 (R03197, EC 4.1.1.37). Catalysed by uroporphyrinogen decarboxylase: hemE (R50076_29580).
8. Coproporphyrinogen III => Protoporphyrinogen IX. Coproporphyrinogen III + Oxygen <=> Protoporphyrinogen IX + 2 CO2 + 2 H2O (R03220, EC 1.3.3.3). Catalysed by coproporphyrinogen III oxidase: hemF (R50076_00400).
9. Protoporphyrinogen IX => Protoporphyrin. Reaction R03222 or R09489 or R12605.
10. Protoporphyrin => Heme. Protoporphyrin + Fe2+ <=> Heme + 2 H+ (R00310, EC 4.98.1.1). Catalysed by protoporphyrin/coproporphyrin ferrochelatase: hemH (R50076_31000).

Tetrahydrofolate biosynthesis, GTP => THF (module M00126, complete in this genome):
1. GTP => Formamidopyrimidine nucleoside triphosphate. GTP + H2O <=> Formamidopyrimidine nucleoside triphosphate (R00428, EC 3.5.4.16). Catalysed by GTP cyclohydrolase IA: folE (R50076_14310).
2. Formamidopyrimidine nucleoside triphosphate => 2,5-Diaminopyrimidine nucleoside triphosphate. Formamidopyrimidine nucleoside triphosphate + H2O <=> 2,5-Diaminopyrimidine nucleoside triphosphate + Formate (R05046, EC 3.5.4.16). Catalysed by GTP cyclohydrolase IA: folE.
3. 2,5-Diaminopyrimidine nucleoside triphosphate <=> 2,5-Diamino-6-(5'-triphosphoryl-3',4'-trihydroxy-2'-oxopentyl)-amino-4-oxopyrimidine (R05048, EC 3.5.4.16). Catalysed by GTP cyclohydrolase IA: folE.
4. 2,5-Diamino-6-(5'-triphosphoryl-3',4'-trihydroxy-2'-oxopentyl)-amino-4-oxopyrimidine => 7,8-Dihydroneopterin 3'-triphosphate. 7,8-Dihydroneopterin 3'-triphosphate + H2O <=> 2,5-Diamino-6-(5'-triphosphoryl-3',4'-trihydroxy-2'-oxopentyl)-amino-4-oxopyrimidine (R04639, EC 3.5.4.16). Catalysed by GTP cyclohydrolase IA: folE.
5. 7,8-Dihydroneopterin 3'-triphosphate => Dihydroneopterin phosphate. Reaction R04638.
6. Dihydroneopterin phosphate => 7,8-Dihydroneopterin. Reaction R04621.
- Alternative to steps 5-6: 7,8-Dihydroneopterin 3'-triphosphate => 7,8-Dihydroneopterin. 7,8-Dihydroneopterin 3'-triphosphate + 3 H2O <=> 7,8-Dihydroneopterin + 3 Orthophosphate (R04620, EC 3.1.3.1). Catalysed by alkaline phosphatase: R50076_10170.
7. 7,8-Dihydroneopterin => 6-(Hydroxymethyl)-7,8-dihydropterin. 7,8-Dihydroneopterin <=> Glycolaldehyde + 6-(Hydroxymethyl)-7,8-dihydropterin (R03504, EC 4.1.2.25). Catalysed by 7,8-dihydroneopterin aldolase/epimerase/oxygenase: folB (R50076_27310).
8. 6-(Hydroxymethyl)-7,8-dihydropterin => 6-Hydroxymethyl-7,8-dihydropterin diphosphate. ATP + 6-(Hydroxymethyl)-7,8-dihydropterin <=> AMP + 6-Hydroxymethyl-7,8-dihydropterin diphosphate (R03503, EC 2.7.6.3). Catalysed by 2-amino-4-hydroxy-6-hydroxymethyldihydropteridine diphosphokinase: folK_1 (R50076_23410), folK_2 (R50076_27300).
9. From the product of step 7: 6-(Hydroxymethyl)-7,8-dihydropterin => Dihydropteroate. 6-(Hydroxymethyl)-7,8-dihydropterin + 4-Aminobenzoate <=> Dihydropteroate + H2O (R03066, EC 2.5.1.15). Catalysed by dihydropteroate synthase: folP (R50076_28170).
10. From the product of step 8: 6-Hydroxymethyl-7,8-dihydropterin diphosphate => Dihydropteroate. 6-Hydroxymethyl-7,8-dihydropterin diphosphate + 4-Aminobenzoate <=> Diphosphate + Dihydropteroate (R03067, EC 2.5.1.15). Catalysed by dihydropteroate synthase: folP.
11. Dihydropteroate => Dihydrofolate. ATP + Dihydropteroate + L-Glutamate <=> ADP + Orthophosphate + Dihydrofolate (R02237, EC 6.3.2.12, 6.3.2.17). Catalysed by dihydrofolate synthase / folylpolyglutamate synthase: folC (R50076_14530).
12. Dihydrofolate <=> Tetrahydrofolate. Tetrahydrofolate + NAD+ <=> Dihydrofolate + NADH + H+ (R00936, EC 1.5.1.3). Catalysed by dihydrofolate reductase: folA (R50076_29970). Alternatively: Tetrahydrofolate + NADP+ <=> Dihydrofolate + NADPH + H+ (R00939, EC 1.5.1.3). Catalysed by dihydrofolate reductase: folA.

Cobalamin biosynthesis, cobyrinate a,c-diamide => cobalamin (module M00122, complete in this genome):
1. Cob(II)yrinate a,c diamide => Adenosyl cobyrinate a,c diamide. 2 ATP + 2 Cob(II)yrinate a,c diamide + [Reduced NADPH---hemoprotein reductase] <=> 2 Triphosphate + 2 Adenosyl cobyrinate a,c diamide + [Oxidized NADPH---hemoprotein reductase] (R12184, EC 2.5.1.17). Catalysed by cob(I)alamin adenosyltransferase: cobO (R50076_21640).
2. Adenosyl cobyrinate a,c diamide => Adenosyl cobyrinate hexaamide. Reaction R05225.
3. Adenosyl cobyrinate hexaamide => Adenosyl cobinamide. ATP + Adenosyl cobyrinate hexaamide + (R)-1-Aminopropan-2-ol <=> ADP + Orthophosphate + Adenosyl cobinamide (R07302, EC 6.3.1.10). Catalysed by cobalamin biosynthesis protein CobC: cobD (R50076_21550); adenosylcobinamide-phosphate synthase: cbiB (R50076_21560).
4. Adenosyl cobinamide => Adenosyl cobinamide phosphate. Adenosyl cobinamide + ATP <=> Adenosyl cobinamide phosphate + ADP (R05221, EC 2.7.1.156). Catalysed by adenosylcobinamide kinase / adenosylcobinamide-phosphate guanylyltransferase: cobU (R50076_21600). Alternatively: Adenosyl cobinamide + GTP <=> Adenosyl cobinamide phosphate + GDP (R06558, EC 2.7.1.156). Catalysed by adenosylcobinamide kinase / adenosylcobinamide-phosphate guanylyltransferase: cobU.
- Alternative to steps 3-4: Adenosyl cobyrinate hexaamide => Adenosyl cobinamide phosphate. Adenosyl cobyrinate hexaamide + D-1-Aminopropan-2-ol O-phosphate + ATP <=> Adenosyl cobinamide phosphate + ADP + Orthophosphate (R06529, EC 6.3.1.10). Catalysed by cobalamin biosynthesis protein CobC: cobD; adenosylcobinamide-phosphate synthase: cbiB.
5. Adenosyl cobinamide phosphate => Adenosine-GDP-cobinamide. Adenosyl cobinamide phosphate + GTP <=> Adenosine-GDP-cobinamide + Diphosphate (R05222, EC 2.7.7.62). Catalysed by adenosylcobinamide kinase / adenosylcobinamide-phosphate guanylyltransferase: cobU.
6. New starting compound: Dimethylbenzimidazole => N1-(5-Phospho-alpha-D-ribosyl)-5,6-dimethylbenzimidazole. Nicotinate D-ribonucleotide + Dimethylbenzimidazole <=> Nicotinate + N1-(5-Phospho-alpha-D-ribosyl)-5,6-dimethylbenzimidazole + H+ (R04148, EC 2.4.2.21). Catalysed by nicotinate-nucleotide--dimethylbenzimidazole phosphoribosyltransferase: cobT (R50076_21590).
7. N1-(5-Phospho-alpha-D-ribosyl)-5,6-dimethylbenzimidazole => alpha-Ribazole. Reaction R04594.
8. Adenosine-GDP-cobinamide + alpha-Ribazole => Cobamide coenzyme. Reaction R05223.

Biotin biosynthesis, pimeloyl-ACP/CoA => biotin (module M00123, complete in this genome):
1. Pimeloyl-[acyl-carrier protein] => 8-Amino-7-oxononanoate. Pimeloyl-[acyl-carrier protein] + L-Alanine <=> 8-Amino-7-oxononanoate + Acyl-carrier protein + CO2 (R10124, EC 2.3.1.47). Catalysed by 8-amino-7-oxononanoate synthase: bioF (R50076_30280).
2. New starting compound: Pimeloyl-CoA => 8-Amino-7-oxononanoate. Pimeloyl-CoA + L-Alanine <=> 8-Amino-7-oxononanoate + CoA + CO2 (R03210, EC 2.3.1.47). Catalysed by 8-amino-7-oxononanoate synthase: bioF.
3. 8-Amino-7-oxononanoate => 7,8-Diaminononanoate. S-Adenosyl-L-methionine + 8-Amino-7-oxononanoate <=> S-Adenosyl-4-methylthio-2-oxobutanoate + 7,8-Diaminononanoate (R03231, EC 2.6.1.62). Catalysed by adenosylmethionine---8-amino-7-oxononanoate aminotransferase: bioA (R50076_16600).
4. 7,8-Diaminononanoate => Dethiobiotin. ATP + 7,8-Diaminononanoate + CO2 <=> ADP + Orthophosphate + Dethiobiotin (R03182, EC 6.3.3.3). Catalysed by dethiobiotin synthetase: bioD (R50076_30260).
5. Dethiobiotin => Biotin. Dethiobiotin + Sulfur donor + 2 S-Adenosyl-L-methionine + 2 e- + 2 H+ <=> Biotin + 2 L-Methionine + 2 5'-Deoxyadenosine (R01078, EC 2.8.1.6). Catalysed by biotin synthase: bioB (R50076_30290).

Lipoic acid biosynthesis, plants and bacteria, octanoyl-ACP => dihydrolipoyl-E2/H (module M00881, complete in this genome):
1. Octanoyl-[acp] => [Lipoyl-carrier protein E2]-N6-octanoyl-L-lysine. Octanoyl-[acp] + Lipoyl-carrier protein E2 <=> [Lipoyl-carrier protein E2]-N6-octanoyl-L-lysine + Acyl-carrier protein (R12427, EC 2.3.1.181). Catalysed by lipoyl(octanoyl) transferase: lipB (R50076_27090).
2. [Lipoyl-carrier protein E2]-N6-octanoyl-L-lysine => Enzyme N6-(dihydrolipoyl)lysine. [Lipoyl-carrier protein E2]-N6-octanoyl-L-lysine + [Fe-S] cluster scaffold protein carrying a [4Fe-4S]2+ cluster + 2 S-Adenosyl-L-methionine + 2 Reduced [2Fe-2S] ferredoxin + 8 H+ <=> Enzyme N6-(dihydrolipoyl)lysine + [Fe-S] cluster scaffold protein + 2 Hydrogen sulfide + 4 Fe2+ + 2 L-Methionine + 2 5'-Deoxyadenosine + 2 Oxidized [2Fe-2S] ferredoxin (R12423, EC 2.8.1.8). Catalysed by lipoyl synthase: lipA (R50076_27080).
3. From the substrate of step 1: Octanoyl-[acp] => [Glycine cleavage system H]-N6-octanoyl-L-lysine. Octanoyl-[acp] + Glycine cleavage system H <=> [Glycine cleavage system H]-N6-octanoyl-L-lysine + Acyl-carrier protein (R12428, EC 2.3.1.181). Catalysed by lipoyl(octanoyl) transferase: lipB.
4. [Glycine cleavage system H]-N6-octanoyl-L-lysine => Dihydrolipoylprotein. [Glycine cleavage system H]-N6-octanoyl-L-lysine + [Fe-S] cluster scaffold protein carrying a [4Fe-4S]2+ cluster + 2 S-Adenosyl-L-methionine + 2 Reduced [2Fe-2S] ferredoxin + 8 H+ <=> Dihydrolipoylprotein + [Fe-S] cluster scaffold protein + 2 Hydrogen sulfide + 4 Fe2+ + 2 L-Methionine + 2 5'-Deoxyadenosine + 2 Oxidized [2Fe-2S] ferredoxin (R12424, EC 2.8.1.8). Catalysed by lipoyl synthase: lipA.

Adenine ribonucleotide biosynthesis, IMP => ADP,ATP (module M00049, complete in this genome):
1. IMP => N6-(1,2-Dicarboxyethyl)-AMP. Reaction R01135.
2. N6-(1,2-Dicarboxyethyl)-AMP => AMP. N6-(1,2-Dicarboxyethyl)-AMP <=> Fumarate + AMP (R01083, EC 4.3.2.2). Catalysed by adenylosuccinate lyase: purB (R50076_20900).
3. AMP => ADP. ATP + AMP <=> 2 ADP (R00127, EC 2.7.4.3). Catalysed by adenylate kinase: adk (R50076_16540).
4. ADP => ATP. ATP + NDP <=> ADP + Nucleoside triphosphate (R00331, EC 2.7.4.6). Catalysed by nucleoside-diphosphate kinase: ndk (R50076_16280).

Glutathione biosynthesis, glutamate => glutathione (module M00118, complete in this genome):
1. L-Glutamate => gamma-L-Glutamyl-L-cysteine. ATP + L-Glutamate + L-Cysteine <=> ADP + Orthophosphate + gamma-L-Glutamyl-L-cysteine (R00894, EC 6.3.2.2). Catalysed by glutamate---cysteine ligase: gshA (R50076_34750).
2. gamma-L-Glutamyl-L-cysteine => Glutathione. ATP + gamma-L-Glutamyl-L-cysteine + Glycine <=> ADP + Orthophosphate + Glutathione (R00497, EC 6.3.2.3). Catalysed by glutathione synthase: gshB (R50076_03290).

Siroheme biosynthesis, glutamyl-tRNA => siroheme (module M00846, partly present):
1. L-Glutamyl-tRNA(Glu) => (S)-4-Amino-5-oxopentanoate. Reaction R04109 (hemA), as in step 2 of module M00121.
2. (S)-4-Amino-5-oxopentanoate => 5-Aminolevulinate. Reaction R02272 (hemL), as in step 3 of module M00121.
3. 5-Aminolevulinate => Porphobilinogen. Reaction R00036 (hemB), as in step 4 of module M00121.
4. Porphobilinogen => Hydroxymethylbilane. Reaction R00084 (hemC), as in step 5 of module M00121.
5. Hydroxymethylbilane => Uroporphyrinogen III. Reaction R03165.
6. Uroporphyrinogen III => Precorrin 2. 2 S-Adenosyl-L-methionine + Uroporphyrinogen III <=> 2 S-Adenosyl-L-homocysteine + Precorrin 2 (R03194, EC 2.1.1.107). Catalysed by uroporphyrin-III C-methyltransferase / precorrin-2 dehydrogenase / sirohydrochlorin ferrochelatase: cysG (R50076_20730); uroporphyrin-III C-methyltransferase: R50076_02920.
7. Precorrin 2 => Sirohydrochlorin. Precorrin 2 + NAD+ <=> Sirohydrochlorin + NADH + H+ (R03947, EC 1.3.1.76). Catalysed by uroporphyrin-III C-methyltransferase / precorrin-2 dehydrogenase / sirohydrochlorin ferrochelatase: cysG.
8. Sirohydrochlorin => Siroheme. Siroheme + 2 H+ <=> Fe2+ + Sirohydrochlorin (R02864, EC 4.99.1.4). Catalysed by uroporphyrin-III C-methyltransferase / precorrin-2 dehydrogenase / sirohydrochlorin ferrochelatase: cysG.

Pimeloyl-ACP biosynthesis, BioC-BioH pathway, malonyl-ACP => pimeloyl-ACP (module M00572, partly present):
1. Malonyl-[acyl-carrier protein] => Malonyl-[acp] methyl ester. Reaction R09543.
2. Malonyl-[acp] methyl ester => 3-Ketoglutaryl-[acp] methyl ester. Malonyl-[acp] methyl ester + Malonyl-[acyl-carrier protein] <=> 3-Ketoglutaryl-[acp] methyl ester + CO2 + Acyl-carrier protein (R10115, EC 2.3.1.41). Catalysed by 3-oxoacyl-[acyl-carrier-protein] synthase I: fabB (R50076_06360), R50076_06820.
3. 3-Ketoglutaryl-[acp] methyl ester => 3-Hydroxyglutaryl-[acp] methyl ester. 3-Ketoglutaryl-[acp] methyl ester + NADPH + H+ <=> 3-Hydroxyglutaryl-[acp] methyl ester + NADP+ (R10116, EC 1.1.1.100). Catalysed by 3-oxoacyl-[acyl-carrier protein] reductase: fabG_1 (R50076_11790).
4. 3-Hydroxyglutaryl-[acp] methyl ester => Enoylglutaryl-[acp] methyl ester. 3-Hydroxyglutaryl-[acp] methyl ester <=> Enoylglutaryl-[acp] methyl ester + H2O (R10117, EC 4.2.1.59). Catalysed by 3-hydroxyacyl-[acyl-carrier-protein] dehydratase: fabZ (R50076_19820).
5. Enoylglutaryl-[acp] methyl ester => Glutaryl-[acp] methyl ester. Reaction R10118.
6. Glutaryl-[acp] methyl ester => 3-Ketopimeloyl-[acp] methyl ester. Glutaryl-[acp] methyl ester + Malonyl-[acyl-carrier protein] <=> 3-Ketopimeloyl-[acp] methyl ester + CO2 + Acyl-carrier protein (R10119, EC 2.3.1.41). Catalysed by 3-oxoacyl-[acyl-carrier-protein] synthase I: fabB, R50076_06820.
7. 3-Ketopimeloyl-[acp] methyl ester => 3-Hydroxypimeloyl-[acp] methyl ester. 3-Ketopimeloyl-[acp] methyl ester + NADPH + H+ <=> 3-Hydroxypimeloyl-[acp] methyl ester + NADP+ (R10120, EC 1.1.1.100). Catalysed by 3-oxoacyl-[acyl-carrier protein] reductase: fabG_1.
8. 3-Hydroxypimeloyl-[acp] methyl ester => Enoylpimeloyl-[acp] methyl ester. 3-Hydroxypimeloyl-[acp] methyl ester <=> Enoylpimeloyl-[acp] methyl ester + H2O (R10121, EC 4.2.1.59). Catalysed by 3-hydroxyacyl-[acyl-carrier-protein] dehydratase: fabZ.
9. Enoylpimeloyl-[acp] methyl ester => Pimeloyl-[acyl-carrier protein] methyl ester. Reaction R10122.
10. Pimeloyl-[acyl-carrier protein] methyl ester => Pimeloyl-[acyl-carrier protein]. Reaction R09725.

Pyridoxal phosphate biosynthesis, erythrose-4P => pyridoxal-P (module M00124, partly present):
1. D-Erythrose 4-phosphate <=> 4-Phospho-D-erythronate. Reaction R01825.
2. 4-Phospho-D-erythronate <=> 2-Oxo-3-hydroxy-4-phosphobutanoate. 4-Phospho-D-erythronate + NAD+ <=> 2-Oxo-3-hydroxy-4-phosphobutanoate + NADH + H+ (R04210, EC 1.1.1.290). Catalysed by erythronate-4-phosphate dehydrogenase: pdxB (R50076_09790).
3. 2-Oxo-3-hydroxy-4-phosphobutanoate <=> O-Phospho-4-hydroxy-L-threonine. O-Phospho-4-hydroxy-L-threonine + 2-Oxoglutarate <=> 2-Oxo-3-hydroxy-4-phosphobutanoate + L-Glutamate (R05085, EC 2.6.1.52). Catalysed by phosphoserine aminotransferase: R50076_12400.
4. O-Phospho-4-hydroxy-L-threonine => 2-Amino-3-oxo-4-phosphonooxybutyrate. O-Phospho-4-hydroxy-L-threonine + NAD+ <=> 2-Amino-3-oxo-4-phosphonooxybutyrate + NADH + H+ (R05681, EC 1.1.1.262). Catalysed by 4-hydroxythreonine-4-phosphate dehydrogenase: pdxA (R50076_26730).
5. 2-Amino-3-oxo-4-phosphonooxybutyrate => 3-Amino-2-oxopropyl phosphate. 2-Amino-3-oxo-4-phosphonooxybutyrate <=> 3-Amino-2-oxopropyl phosphate + CO2 (R07406, EC 1.1.1.262). Catalysed by 4-hydroxythreonine-4-phosphate dehydrogenase: pdxA.
6. 3-Amino-2-oxopropyl phosphate => Pyridoxine phosphate. Reaction R05838.
7. Pyridoxine phosphate => Pyridoxal phosphate. Pyridoxine phosphate + Oxygen <=> Hydrogen peroxide + Pyridoxal phosphate (R00278, EC 1.4.3.5). Catalysed by pyridoxamine 5'-phosphate oxidase: pdxH (R50076_08720).

Thiamine biosynthesis, prokaryotes, AIR (+ DXP/glycine) => TMP/TPP (module M00895, partly present):
1. Sulfur-carrier protein => Adenylyl-[sulfur-carrier protein]. Reaction R07459.
2. Adenylyl-[sulfur-carrier protein] => Thiocarboxy-[sulfur-carrier protein]. [Enzyme]-S-sulfanylcysteine + Adenylyl-[sulfur-carrier protein] + Reduced acceptor <=> AMP + Thiocarboxy-[sulfur-carrier protein] + [Enzyme]-cysteine + Acceptor (R07461, EC 2.8.1.4). Catalysed by tRNA uracil 4-sulfurtransferase: thiI (R50076_31610).
3. New starting compound: Glycine => Iminoglycine. Glycine + Oxygen <=> Iminoglycine + Hydrogen peroxide (R07463, EC 1.4.3.19). Catalysed by glycine oxidase: thiO (R50076_16400).
4. 1-Deoxy-D-xylulose 5-phosphate + Iminoglycine + Thiocarboxy-[sulfur-carrier protein] => 2-[(2R,5Z)-2-Carboxy-4-methylthiazol-5(2H)-ylidene]ethyl phosphate. Reaction R10247.
5. 2-[(2R,5Z)-2-Carboxy-4-methylthiazol-5(2H)-ylidene]ethyl phosphate => 2-(2-Carboxy-4-methylthiazol-5-yl)ethyl phosphate. Reaction R09977.
6. New starting compound: Aminoimidazole ribotide => 4-Amino-2-methyl-5-(phosphooxymethyl)pyrimidine. Aminoimidazole ribotide + S-Adenosyl-L-methionine <=> 4-Amino-2-methyl-5-(phosphooxymethyl)pyrimidine + 5'-Deoxyadenosine + L-Methionine + Formate + CO (R03472, EC 4.1.99.17). Catalysed by phosphomethylpyrimidine synthase: thiC (R50076_04550).
7. 4-Amino-2-methyl-5-(phosphooxymethyl)pyrimidine => 4-Amino-5-hydroxymethyl-2-methylpyrimidine diphosphate. Reaction R04509.
8. 4-Amino-5-hydroxymethyl-2-methylpyrimidine diphosphate + 2-(2-Carboxy-4-methylthiazol-5-yl)ethyl phosphate => Thiamin monophosphate. 4-Amino-5-hydroxymethyl-2-methylpyrimidine diphosphate + 2-(2-Carboxy-4-methylthiazol-5-yl)ethyl phosphate <=> Thiamin monophosphate + Diphosphate + CO2 (R10712, EC 2.5.1.3). Catalysed by thiamine-phosphate pyrophosphorylase: thiE (R50076_05340).
9. Thiamin monophosphate => Thiamin diphosphate. ATP + Thiamin monophosphate <=> ADP + Thiamin diphosphate (R00617, EC 2.7.4.16). Catalysed by thiamine-monophosphate kinase: thiL (R50076_28330).

NAD biosynthesis, aspartate => quinolinate => NAD (module M00115, partly present):
1. L-Aspartate => Iminoaspartate. L-Aspartate + Oxygen <=> Iminoaspartate + Hydrogen peroxide (R00481, EC 1.4.3.16). Catalysed by L-aspartate oxidase: nadB (R50076_09110).
2. Iminoaspartate => Quinolinate. Quinolinate + 2 H2O + Orthophosphate <=> Iminoaspartate + Glycerone phosphate (R04292, EC 2.5.1.72). Catalysed by quinolinate synthase: nadA (R50076_13730).
3. Quinolinate => Nicotinate D-ribonucleotide. Nicotinate D-ribonucleotide + Diphosphate + CO2 <=> Quinolinate + 5-Phospho-alpha-D-ribose 1-diphosphate (R03348, EC 2.4.2.19). Catalysed by nicotinate-nucleotide pyrophosphorylase (carboxylating): nadC (R50076_07570).
4. Nicotinate D-ribonucleotide => Deamino-NAD+. ATP + Nicotinate D-ribonucleotide <=> Diphosphate + Deamino-NAD+ (R03005, EC 2.7.7.18). Catalysed by nicotinate-nucleotide adenylyltransferase: nadD (R50076_27180).
5. Deamino-NAD+ => NAD+. Reaction R00189 or R00257.

Molybdenum cofactor biosynthesis, GTP => molybdenum cofactor (module M00880, partly present):
1. GTP => (8S)-3',8-Cyclo-7,8-dihydroguanosine 5'-triphosphate. GTP + S-Adenosyl-L-methionine + Reduced acceptor <=> (8S)-3',8-Cyclo-7,8-dihydroguanosine 5'-triphosphate + 5'-Deoxyadenosine + L-Methionine + Acceptor (R09394, EC 4.1.99.22). Catalysed by GTP 3',8-cyclase: moaA (R50076_33730).
2. (8S)-3',8-Cyclo-7,8-dihydroguanosine 5'-triphosphate => Precursor Z. (8S)-3',8-Cyclo-7,8-dihydroguanosine 5'-triphosphate + H2O <=> Precursor Z + Diphosphate (R11372, EC 4.6.1.17). Catalysed by cyclic pyranopterin monophosphate synthase: moaC (R50076_24500).
3. Precursor Z => Molybdopterin. Precursor Z + 2 Thiocarboxy-[sulfur-carrier protein] <=> Molybdopterin + 2 Sulfur-carrier protein (R09395, EC 2.8.1.12). Catalysed by molybdopterin synthase catalytic subunit: moaE (R50076_24480).
4. Molybdopterin => Adenylated molybdopterin. ATP + Molybdopterin <=> Diphosphate + Adenylated molybdopterin (R09726, EC 2.7.7.75). Catalysed by molybdopterin adenylyltransferase: moaB (R50076_33720).
5. Adenylated molybdopterin => Molybdoenzyme molybdenum cofactor. Reaction R09735.

Pyrimidine ribonucleotide biosynthesis, UMP => UDP/UTP,CDP/CTP (module M00052, partly present):
1. UMP <=> UDP. ATP + UMP <=> ADP + UDP (R00158, EC 2.7.4.22). Catalysed by uridylate kinase: pyrH (R50076_19910).
2. UDP <=> UTP. ATP + UDP <=> ADP + UTP (R00156, EC 2.7.4.6). Catalysed by nucleoside-diphosphate kinase: ndk.
3. UTP => CTP. Reaction R00571 or R00573.
4. CTP <=> CDP. ATP + CDP <=> ADP + CTP (R00570, EC 2.7.4.6). Catalysed by nucleoside-diphosphate kinase: ndk.

Pantothenate biosynthesis, valine/L-aspartate => pantothenate (module M00119, partly present):
1. L-Valine <=> 3-Methyl-2-oxobutanoic acid. L-Valine + 2-Oxoglutarate <=> 3-Methyl-2-oxobutanoic acid + L-Glutamate (R01214, EC 2.6.1.42). Catalysed by branched-chain amino acid aminotransferase: ilvE (R50076_29830).
2. 3-Methyl-2-oxobutanoic acid => 2-Dehydropantoate. 5,10-Methylenetetrahydrofolate + 3-Methyl-2-oxobutanoic acid + H2O <=> Tetrahydrofolate + 2-Dehydropantoate (R01226, EC 2.1.2.11). Catalysed by 3-methyl-2-oxobutanoate hydroxymethyltransferase: panB (R50076_23430).
3. 2-Dehydropantoate => (R)-Pantoate. Reaction R02472.
4. New starting compound: L-Aspartate => beta-Alanine. Reaction R00489.
5. (R)-Pantoate + beta-Alanine => Pantothenate. ATP + (R)-Pantoate + beta-Alanine <=> AMP + Diphosphate + Pantothenate (R02473, EC 6.3.2.1). Catalysed by pantoate--beta-alanine ligase: panC (R50076_03960).

Further reactions:
- GTP => 2,5-Diamino-6-(5-phospho-D-ribosylamino)pyrimidin-4(3H)-one. GTP + 4 H2O <=> Formate + 2,5-Diamino-6-(5-phospho-D-ribosylamino)pyrimidin-4(3H)-one + 2 Orthophosphate (R00425, EC 3.5.4.25). Catalysed by GTP cyclohydrolase II: ribA (R50076_28300); 3,4-dihydroxy 2-butanone 4-phosphate synthase / GTP cyclohydrolase II: ribBA (R50076_28360).
- 2,5-Diamino-6-(5-phospho-D-ribosylamino)pyrimidin-4(3H)-one => 5-Amino-6-(5'-phosphoribosylamino)uracil. 2,5-Diamino-6-(5-phospho-D-ribosylamino)pyrimidin-4(3H)-one + H2O <=> 5-Amino-6-(5'-phosphoribosylamino)uracil + Ammonia (R03459, EC 3.5.4.26). Catalysed by diaminohydroxyphosphoribosylaminopyrimidine deaminase / 5-amino-6-(5-phosphoribosylamino)uracil reductase: ribD (R50076_28380).
- 5-Amino-6-(5'-phosphoribosylamino)uracil => 5-Amino-6-(5'-phospho-D-ribitylamino)uracil. 5-Amino-6-(5'-phospho-D-ribitylamino)uracil + NADP+ <=> 5-Amino-6-(5'-phosphoribosylamino)uracil + NADPH + H+ (R03458, EC 1.1.1.193). Catalysed by diaminohydroxyphosphoribosylaminopyrimidine deaminase / 5-amino-6-(5-phosphoribosylamino)uracil reductase: ribD.
- D-Ribulose 5-phosphate => L-3,4-Dihydroxybutan-2-one 4-phosphate. D-Ribulose 5-phosphate <=> L-3,4-Dihydroxybutan-2-one 4-phosphate + Formate (R07281, EC 4.1.99.12). Catalysed by 3,4-dihydroxy 2-butanone 4-phosphate synthase / GTP cyclohydrolase II: ribBA.
- 5-Amino-6-(1-D-ribitylamino)uracil + L-3,4-Dihydroxybutan-2-one 4-phosphate => 6,7-Dimethyl-8-(D-ribityl)lumazine. 5-Amino-6-(1-D-ribitylamino)uracil + L-3,4-Dihydroxybutan-2-one 4-phosphate <=> 6,7-Dimethyl-8-(D-ribityl)lumazine + 2 H2O + Orthophosphate (R04457, EC 2.5.1.78). Catalysed by 6,7-dimethyl-8-ribityllumazine synthase: ribE (R50076_28350).
- Demethylmenaquinol => Menaquinol. Demethylmenaquinol + S-Adenosyl-L-methionine <=> Menaquinol + S-Adenosyl-L-homocysteine (R09736, EC 2.1.1.163). Catalysed by demethylmenaquinone methyltransferase / 2-methoxy-6-polyprenyl-1,4-benzoquinol methylase: ubiE (R50076_04300).
- 4-Hydroxybenzoate + all-trans-Polyprenyl diphosphate => 4-Hydroxy-3-polyprenylbenzoate. all-trans-Polyprenyl diphosphate + 4-Hydroxybenzoate <=> 4-Hydroxy-3-polyprenylbenzoate + Diphosphate (R05000, EC 2.5.1.39). Catalysed by 4-hydroxybenzoate polyprenyltransferase: ubiA (R50076_33480).
- 4-Hydroxy-3-polyprenylbenzoate => 2-Polyprenylphenol. 2-Polyprenylphenol + CO2 <=> 4-Hydroxy-3-polyprenylbenzoate (R04985, EC 4.1.1.98). Catalysed by 4-hydroxy-3-polyprenylbenzoate decarboxylase: ubiD (R50076_03070); flavin prenyltransferase: ubiX (R50076_04160).
- 2-Polyprenyl-6-methoxyphenol => 2-Methoxy-6-all-trans-polyprenyl-1,4-benzoquinol. 2-Polyprenyl-6-methoxyphenol + Oxygen <=> 2-Methoxy-6-all-trans-polyprenyl-1,4-benzoquinol + H2O (R12658, EC 1.14.13.-). Catalysed by 2-octaprenyl-6-methoxyphenol hydroxylase: ubiH (R50076_32930).
- 2-Methoxy-6-all-trans-polyprenyl-1,4-benzoquinol => 5-Methoxy-2-methyl-3-(all-trans-polyprenyl)benzene-1,4-diol. S-Adenosyl-L-methionine + 2-Methoxy-6-all-trans-polyprenyl-1,4-benzoquinol <=> S-Adenosyl-L-homocysteine + 5-Methoxy-2-methyl-3-(all-trans-polyprenyl)benzene-1,4-diol (R09737, EC 2.1.1.201). Catalysed by demethylmenaquinone methyltransferase / 2-methoxy-6-polyprenyl-1,4-benzoquinol methylase: ubiE.
- Coproporphyrin III => Fe-coproporphyrin III. Fe-coproporphyrin III + 2 H+ <=> Coproporphyrin III + Fe2+ (R11329, EC 4.99.1.9). Catalysed by protoporphyrin/coproporphyrin ferrochelatase: hemH.
- D-Glucose 1-phosphate => UDP-glucose. UTP + D-Glucose 1-phosphate <=> Diphosphate + UDP-glucose (R00289, EC 2.7.7.9). Catalysed by UTP--glucose-1-phosphate uridylyltransferase: galU (R50076_19580).
- beta-D-Glucuronoside => D-Glucuronate. H2O + beta-D-Glucuronoside <=> D-Glucuronate + Alcohol (R01478, EC 3.2.1.31). Catalysed by beta-glucuronidase: R50076_32030.
- Pantetheine 4'-phosphate => Dephospho-CoA. ATP + Pantetheine 4'-phosphate <=> Diphosphate + Dephospho-CoA (R03035, EC 2.7.7.3). Catalysed by pantetheine-phosphate adenylyltransferase: coaD (R50076_03560).
- Thiamin monophosphate => Thiamine. Thiamin monophosphate + H2O <=> Thiamine + Orthophosphate (R02135, EC 3.1.3.1). Catalysed by alkaline phosphatase: R50076_10170.
- L-Glutamine => Carbamoyl phosphate. 2 ATP + L-Glutamine + HCO3- + H2O <=> 2 ADP + Orthophosphate + L-Glutamate + Carbamoyl phosphate (R00575, EC 6.3.5.5). Catalysed by carbamoyl-phosphate synthase large subunit: carB (R50076_28220); carbamoyl-phosphate synthase small subunit: carA (R50076_28230).
- N-Carbamoyl-L-aspartate => (S)-Dihydroorotate. (S)-Dihydroorotate + H2O <=> N-Carbamoyl-L-aspartate (R01993, EC 3.5.2.3). Catalysed by dihydroorotase: pyrC (R50076_09060).
- Orotate + 5-Phospho-alpha-D-ribose 1-diphosphate => Orotidine 5'-phosphate. Orotidine 5'-phosphate + Diphosphate <=> Orotate + 5-Phospho-alpha-D-ribose 1-diphosphate (R01870, EC 2.4.2.10). Catalysed by orotate phosphoribosyltransferase: pyrE (R50076_32770).
- Orotidine 5'-phosphate => UMP. Orotidine 5'-phosphate <=> UMP + CO2 (R00965, EC 4.1.1.23). Catalysed by orotidine-5'-phosphate decarboxylase: pyrF (R50076_19610).
- Dephospho-CoA => CoA. ATP + Dephospho-CoA <=> ADP + CoA (R00130, EC 2.7.1.24). Catalysed by dephospho-CoA kinase: coaE (R50076_07510).
- 8-Amino-7-(carboxyamino)nonanoate => Dethiobiotin. 8-Amino-7-(carboxyamino)nonanoate + ATP <=> Dethiobiotin + ADP + Orthophosphate (R12934, EC 6.3.3.3). Catalysed by dethiobiotin synthetase: bioD.
- 5,10-Methylenetetrahydrofolate <=> 5,10-Methenyltetrahydrofolate. 5,10-Methylenetetrahydrofolate + NADP+ <=> 5,10-Methenyltetrahydrofolate + NADPH (R01220, EC 1.5.1.5). Catalysed by methylenetetrahydrofolate dehydrogenase (NADP+) / methenyltetrahydrofolate cyclohydrolase: folD (R50076_14240).
- 5,10-Methenyltetrahydrofolate <=> 10-Formyltetrahydrofolate. 5,10-Methenyltetrahydrofolate + H2O <=> 10-Formyltetrahydrofolate + H+ (R01655, EC 3.5.4.9). Catalysed by methylenetetrahydrofolate dehydrogenase (NADP+) / methenyltetrahydrofolate cyclohydrolase: folD.
- Chorismate => 4-Amino-4-deoxychorismate. Chorismate + L-Glutamine <=> 4-Amino-4-deoxychorismate + L-Glutamate (R01716, EC 2.6.1.85). Catalysed by para-aminobenzoate synthetase component I: pabB (R50076_17890).
- 4-Amino-4-deoxychorismate => 4-Aminobenzoate. 4-Amino-4-deoxychorismate <=> 4-Aminobenzoate + Pyruvate (R05553, EC 4.1.3.38). Catalysed by 4-amino-4-deoxychorismate lyase: pabC (R50076_18410).
- Phylloquinone => Phylloquinol. Phylloquinone + NADH + H+ <=> Phylloquinol + NAD+ (R03816, EC 1.6.5.2). Catalysed by NAD(P)H dehydrogenase (quinone): wrbA (R50076_20420).
- Heme => Heme O. Heme + H2O + trans,trans-Farnesyl diphosphate <=> Heme O + Diphosphate (R07411, EC 2.5.1.141). Catalysed by heme o synthase: cyoE (R50076_00680).
- GTP => 7,8-Dihydroneopterin 3'-triphosphate. GTP + H2O <=> 7,8-Dihydroneopterin 3'-triphosphate + Formate (R00424, EC 3.5.4.16). Catalysed by GTP cyclohydrolase IA: folE.
- 4-Methyl-5-(2-phosphooxyethyl)thiazole + 4-Amino-5-hydroxymethyl-2-methylpyrimidine diphosphate => Thiamin monophosphate. 4-Amino-5-hydroxymethyl-2-methylpyrimidine diphosphate + 4-Methyl-5-(2-phosphooxyethyl)thiazole <=> Diphosphate + Thiamin monophosphate (R03223, EC 2.5.1.3). Catalysed by thiamine-phosphate pyrophosphorylase: thiE.
- Menaquinone => Menaquinol. Menaquinone + H+ + NADH <=> Menaquinol + NAD+ (R02964, EC 1.6.5.2). Catalysed by NAD(P)H dehydrogenase (quinone): wrbA.
- Dihydrofolate <=> Folate. Dihydrofolate + NAD+ <=> Folate + NADH + H+ (R02235, EC 1.5.1.3). Catalysed by dihydrofolate reductase: folA.
- Folate => Tetrahydrofolate. Tetrahydrofolate + 2 NAD+ <=> Folate + 2 NADH + 2 H+ (R00937, EC 1.5.1.3). Catalysed by dihydrofolate reductase: folA.
- Tetrahydrofolate <=> THF-L-glutamate. ATP + Tetrahydrofolate + L-Glutamate <=> ADP + Orthophosphate + THF-L-glutamate (R00942, EC 6.3.2.17). Catalysed by dihydrofolate synthase / folylpolyglutamate synthase: folC.
- Folate => Tetrahydrofolate. Tetrahydrofolate + 2 NADP+ <=> Folate + 2 NADPH + 2 H+ (R00940, EC 1.5.1.3). Catalysed by dihydrofolate reductase: folA.
- Dihydrofolate <=> Folate. Dihydrofolate + NADP+ <=> Folate + NADPH + H+ (R02236, EC 1.5.1.3). Catalysed by dihydrofolate reductase: folA.
- Enzyme N6-(dihydrolipoyl)lysine <=> Enzyme N6-(lipoyl)lysine. Enzyme N6-(dihydrolipoyl)lysine + NAD+ <=> Enzyme N6-(lipoyl)lysine + NADH + H+ (R07618, EC 1.8.1.4). Catalysed by dihydrolipoyl dehydrogenase: lpdA (R50076_20600).
- L-Methionine => S-Adenosyl-L-methionine. Orthophosphate + Diphosphate + S-Adenosyl-L-methionine <=> ATP + L-Methionine + H2O (R00177, EC 2.5.1.6). Catalysed by S-adenosylmethionine synthetase: metK (R50076_33210).
- Cob(I)alamin => Cobamide coenzyme. ATP + Cob(I)alamin <=> Triphosphate + Cobamide coenzyme (R01492, EC 2.5.1.17). Catalysed by cob(I)alamin adenosyltransferase: cobO.
- 7,8-Dihydrobiopterin => Tetrahydrobiopterin. Tetrahydrobiopterin + NADP+ <=> 7,8-Dihydrobiopterin + NADPH + H+ (R11765, EC 1.5.1.3). Catalysed by dihydrofolate reductase: folA.
- THF-polyglutamate <=> THF-polyglutamate. ATP + THF-polyglutamate(n) + L-Glutamate <=> ADP + Orthophosphate + THF-polyglutamate(n+1) (R04241, EC 6.3.2.17). Catalysed by dihydrofolate synthase / folylpolyglutamate synthase: folC.

Modules complete in this genome:
- Tetrahydrofolate biosynthesis, GTP => THF (M00126)
- Adenine ribonucleotide biosynthesis, IMP => ADP,ATP (M00049)
- Ubiquinone biosynthesis, prokaryotes, chorismate (+ polyprenyl-PP) => ubiquinol (M00117)
- Glutathione biosynthesis, glutamate => glutathione (M00118)
- Coenzyme A biosynthesis, pantothenate => CoA (M00120)
- Heme biosynthesis, plants and bacteria, glutamate => heme (M00121)
- Cobalamin biosynthesis, cobyrinate a,c-diamide => cobalamin (M00122)
- Biotin biosynthesis, pimeloyl-ACP/CoA => biotin (M00123)
- Lipoic acid biosynthesis, plants and bacteria, octanoyl-ACP => dihydrolipoyl-E2/H (M00881)
